One subsystem of EMBL GEMs Tannerella forsythia 92A2, a genome-scale metabolic model of Tannerella forsythia 92A2: 8 reactions and 9 genes.
The model file names no subsystems; reactions are grouped by the subsystem or pathway that their identifiers have in BiGG, VMH, KEGG or MetaCyc, so a group may be only a fragment of its pathway.

1. Alanine racemase, EC 5.1.1.1
   L-Alanine <-> D-Alanine  (cytosol)
   Genes: BFO_RS10740

2. L-alanine transaminase, EC 2.6.1.2
   2-Oxoglutarate + L-Alanine <-> L-Glutamate + Pyruvate  (cytosol)
   Genes: BFO_RS12605

3. Aspartate transaminase, EC 2.6.1.1
   2-Oxoglutarate + L-Aspartate <-> L-Glutamate + Oxaloacetate  (cytosol)
   Genes: BFO_RS07260 or BFO_RS12620 or BFO_RS07335 or BFO_RS12605

4. L-asparaginase, EC 3.5.1.38
   L-Asparagine + H2O -> L-Aspartate + Ammonium  (periplasm)
   Genes: BFO_RS00840

5. L-asparaginase, EC 3.5.1.38
   L-Asparagine + H2O -> L-Aspartate + Ammonium  (cytosol)
   Genes: BFO_RS00840

6. Asparagine synthase (glutamine-hydrolysing), EC 6.3.5.4
   L-Aspartate + ATP + L-Glutamine + H2O -> AMP + L-Asparagine + L-Glutamate + H+ + Diphosphate  (cytosol)
   Genes: asnB

7. Asparagine synthetase, EC 6.3.1.1
   L-Aspartate + ATP + Ammonium -> AMP + L-Asparagine + H+ + Diphosphate  (cytosol)
   Genes: asnA

8. L-aspartate oxidase, EC 1.4.3.2
   L-Aspartate + H2O + O2 -> Hydrogen peroxide + Ammonium + Oxaloacetate  (cytosol)
   Genes: nadB

Genes: BFO_RS10740, BFO_RS12605, BFO_RS00840, asnB, asnA, nadB, BFO_RS07260, BFO_RS12620, BFO_RS07335

Subsystem: Alanine and Aspartate Metabolism